One subsystem of Path2Models BMID000000140434, a genome-scale metabolic model of Pseudomonas fluorescens (strain SBW25): 9 reactions and 7 genes.
The model assigns no subsystems; reactions are grouped by the KEGG pathway of their KEGG reaction, so a group may be only a fragment of its pathway. Arrows are two-way because the pipeline did not curate directions.

reaction | equation | compartment | EC | gene rule | PMID
R07896 | FADH2 + OPC4-trans-2-enoyl-CoA ⇌ OPC4-CoA + FAD | intracellular | 1.3.3.6 | PFLU3198 | -
R07895 | CoA + OPC6-3-ketoacyl-CoA ⇌ acetyl-CoA(4-) + OPC4-CoA | intracellular | 2.3.1.16 | PFLU1554 or MetaCyc_GBYM_3128_MONOMER or MetaCyc_GBYM_5617_MONOMER | -
R07899 | CoA + OPC4-3-ketoacyl-CoA ⇌ acetyl-CoA(4-) + jasmonoyl-CoA | intracellular | 2.3.1.16 | PFLU1554 or MetaCyc_GBYM_3128_MONOMER or MetaCyc_GBYM_5617_MONOMER | -
R07891 | CoA + OPC8-3-ketoacyl-CoA ⇌ acetyl-CoA(4-) + OPC6-CoA | intracellular | 2.3.1.16 | PFLU1554 or MetaCyc_GBYM_3128_MONOMER or MetaCyc_GBYM_5617_MONOMER | -
R07892 | FADH2 + OPC6-trans-2-enoyl-CoA ⇌ OPC6-CoA + FAD | intracellular | 1.3.3.6 | PFLU3198 | -
R07888 | FADH2 + OPC8-trans-2-enoyl-CoA ⇌ OPC8-CoA + FAD | intracellular | 1.3.3.6 | PFLU3198 | -
R07889 | H2O + OPC8-trans-2-enoyl-CoA ⇌ OPC8-3-hydroxyacyl-CoA | intracellular | 4.2.1.17, 4.2.1.74 | MetaCyc_GBYM_2393_MONOMER or MetaCyc_GBYM_2643_MONOMER or MetaCyc_GBYM_4224_MONOMER | -
R07893 | H2O + OPC6-trans-2-enoyl-CoA ⇌ OPC6-3-hydroxyacyl-CoA | intracellular | 4.2.1.17, 4.2.1.74 | MetaCyc_GBYM_2393_MONOMER or MetaCyc_GBYM_2643_MONOMER or MetaCyc_GBYM_4224_MONOMER | -
R07897 | H2O + OPC4-trans-2-enoyl-CoA ⇌ OPC4-3-hydroxyacyl-CoA | intracellular | 4.2.1.17, 4.2.1.74 | MetaCyc_GBYM_2393_MONOMER or MetaCyc_GBYM_2643_MONOMER or MetaCyc_GBYM_4224_MONOMER | -

Genes: PFLU3198, PFLU1554, MetaCyc_GBYM_3128_MONOMER, MetaCyc_GBYM_5617_MONOMER, MetaCyc_GBYM_2393_MONOMER, MetaCyc_GBYM_2643_MONOMER, MetaCyc_GBYM_4224_MONOMER

Subsystem: alpha-Linolenic acid metabolism